# Cardiolipin Biosynthesis CL(20:5(5Z,8Z,11Z,14Z,17Z)/22:5(7Z,10Z,13Z,16Z,19Z)/20:2(11Z,14Z)/20:5(5Z,8Z,11Z,14Z,17Z)) (SMP0341915)

Organism: Mus musculus
Category: Metabolite Pathway / Metabolic

## Description
Cardiolipin (CL) is an important component of the inner mitochondrial membrane where it constitutes about 20% of the total lipid composition. It is essential for the optimal function of numerous enzymes that are involved in mitochondrial energy metabolism (Wikipedia). Cardiolipin biosynthesis occurs mainly in the mitochondria, but there also exists an alternative synthesis route for CDP-diacylglycerol that takes place in the endoplasmic reticulum. This second route may supplement this pathway. All membrane-localized enzymes are coloured dark green in the image. First, dihydroxyacetone phosphate (or glycerone phosphate) from glycolysis is used by the cytosolic enzyme glycerol-3-phosphate dehydrogenase [NAD(+)] to synthesize sn-glycerol 3-phosphate. Second, the mitochondrial outer membrane enzyme glycerol-3-phosphate acyltransferase esterifies an acyl-group to the sn-1 position of sn-glycerol 3-phosphate to form 1-acyl-sn-glycerol 3-phosphate (lysophosphatidic acid or LPA). Third, the enzyme 1-acyl-sn-glycerol-3-phosphate acyltransferase converts LPA into phosphatidic acid (PA or 1,2-diacyl-sn-glycerol 3-phosphate) by esterifying an acyl-group to the sn-2 position of the glycerol backbone. PA is then transferred to the inner mitochondrial membrane to continue cardiolipin synthesis. Fourth, magnesium-dependent phosphatidate cytidylyltransferase catalyzes the conversion of PA into CDP-diacylglycerol. Fifth, CDP-diacylglycerol--glycerol-3-phosphate 3-phosphatidyltransferase synthesizes phosphatidylglycerophosphate (PGP). Sixth, phosphatidylglycerophosphatase and protein-tyrosine phosphatase dephosphorylates PGP to form phosphatidylglycerol (PG). Last, cardiolipin synthase catalyzes the synthesis of cardiolipin by transferring a phosphatidyl group from a second CDP-diacylglycerol to PG. It requires a divalent metal cation cofactor.

## References
PMID 3027100, PMID 3755721, PMID 3015943, PMID 1721057, PMID 16682971, PMID 16141072